A KEGG organism pathway
Organism: Caretta caretta (Loggerhead turtle) (Eukaryotes > Animals > Reptiles > Testudines) (part 12 of 13)
The steps and any description are KEGG's general ones. This genome's genes are matched to them by orthology.

## Further reactions
3-Oxoacyl-[acyl-carrier protein] <=> (3R)-3-Hydroxyacyl-[acyl-carrier protein]. (3R)-3-Hydroxyacyl-[acyl-carrier protein] + NADP+ <=> 3-Oxoacyl-[acyl-carrier protein] + NADPH + H+ (R02767, EC 1.1.1.-). Catalysed by carbonyl reductase 4 / 3-oxoacyl-[acyl-carrier protein] reductase beta subunit: CBR4.
(3R)-3-Hydroxyacyl-[acyl-carrier protein] <=> trans-2,3-Dehydroacyl-[acyl-carrier protein]. (3R)-3-Hydroxyacyl-[acyl-carrier protein] <=> trans-2,3-Dehydroacyl-[acyl-carrier protein] + H2O (R10208, EC 4.2.1.-). Catalysed by 3-hydroxyacyl-thioester dehydratase, animal type: HTD2.
P1,P4-Bis(5'-xanthosyl) tetraphosphate <=> XTP. P1,P4-Bis(5'-xanthosyl) tetraphosphate + H2O <=> XTP + Xanthosine 5'-phosphate (R02805, EC 3.6.1.17). Catalysed by bis(5'-nucleosidyl)-tetraphosphatase: NUDT2.
XTP <=> Xanthosine 5'-phosphate. XTP + H2O <=> Xanthosine 5'-phosphate + Diphosphate (R02720, EC 3.6.1.66). Catalysed by XTP/dITP diphosphohydrolase: ITPA.
21-Deoxycortisol <=> Cortisol. 21-Deoxycortisol + [Reduced NADPH---hemoprotein reductase] + Oxygen <=> Cortisol + [Oxidized NADPH---hemoprotein reductase] + H2O (R02838, EC 1.14.14.16). Catalysed by steroid 21-monooxygenase: 125621398.
5-Hydroxyindoleacetaldehyde <=> Serotonin. Serotonin + H2O + Oxygen <=> 5-Hydroxyindoleacetaldehyde + Ammonia + Hydrogen peroxide (R02908, EC 1.4.3.4). Catalysed by monoamine oxidase: MAOA, 125642900.
Pantetheine <=> Pantetheine 4'-phosphate. ATP + Pantetheine <=> ADP + Pantetheine 4'-phosphate (R02971, EC 2.7.1.33). Catalysed by type II pantothenate kinase: PANK2, PANK1, PANK3.
Pantetheine <=> Pantothenate. Pantetheine + H2O <=> Pantothenate + Cysteamine (R02973, EC 3.5.1.92). Catalysed by pantetheine hydrolase: VNN1 (125634160).
Leukotriene B4 <=> Leukotriene A4. Leukotriene A4 + H2O <=> Leukotriene B4 (R03057, EC 3.3.2.6). Catalysed by leukotriene-A4 hydrolase: LTA4H (125630070).
Leukotriene A4 <=> 5(S)-HPETE. 5(S)-HPETE <=> Leukotriene A4 + H2O (R03058, EC 1.13.11.34). Catalysed by arachidonate 5-lipoxygenase: ALOX5 (125640309).
5(S)-HPETE <=> Arachidonate. Arachidonate + Oxygen <=> 5(S)-HPETE (R01595, EC 1.13.11.34). Catalysed by arachidonate 5-lipoxygenase: ALOX5.
5(S)-HPETE <=> 5(S)-HETE. 2 Glutathione + 5(S)-HPETE <=> Glutathione disulfide + 5(S)-HETE + H2O (R07034, EC 1.11.1.12). Catalysed by phospholipid-hydroperoxide glutathione peroxidase: GPX4.
Leukotriene C4 <=> Leukotriene A4. Leukotriene A4 + Glutathione <=> Leukotriene C4 (R03059, EC 4.4.1.20). Catalysed by leukotriene-C4 synthase: 125640880, LTC4S (125641150).
3-Mercaptolactate <=> Mercaptopyruvate. 3-Mercaptolactate + NAD+ <=> Mercaptopyruvate + NADH + H+ (R03104, EC 1.1.1.27). Catalysed by L-lactate dehydrogenase: LDHB, 125639209.
N-Formyl-L-aspartate <=> L-Aspartate. N-Formyl-L-aspartate + H2O <=> Formate + L-Aspartate (R00526, EC 3.5.1.15). Catalysed by aspartoacylase: ASPA.
4-Trimethylammoniobutanal <=> 4-Trimethylammoniobutanoate. 4-Trimethylammoniobutanal + NAD+ + H2O <=> 4-Trimethylammoniobutanoate + NADH + H+ (R03283, EC 1.2.1.3, 1.2.1.47). Catalysed by aldehyde dehydrogenase (NAD+): ALDH2, ALDH16A1; aldehyde dehydrogenase family 9 member A1: ALDH9A1; aldehyde dehydrogenase family 7 member A1: ALDH7A1.
4-Trimethylammoniobutanoate <=> Carnitine. 4-Trimethylammoniobutanoate + 2-Oxoglutarate + Oxygen <=> Carnitine + Succinate + CO2 (R02397, EC 1.14.11.1). Catalysed by gamma-butyrobetaine dioxygenase: BBOX1 (125638131).
Pseudouridine <=> Pseudouridine 5'-phosphate. ATP + Pseudouridine <=> ADP + Pseudouridine 5'-phosphate (R03315, EC 2.7.1.83). Catalysed by pseudouridylate synthase / pseudouridine kinase: 125627037.
D-myo-Inositol 1,3-bisphosphate <=> Inositol 1-phosphate. D-myo-Inositol 1,3-bisphosphate + H2O <=> Inositol 1-phosphate + Orthophosphate (R03330, EC 3.1.3.64). Catalysed by myotubularin: MTM1.
Protein lysine <=> Procollagen 5-hydroxy-L-lysine. Protein lysine + 2-Oxoglutarate + Oxygen <=> Procollagen 5-hydroxy-L-lysine + Succinate + CO2 (R03376, EC 1.14.11.4). Catalysed by procollagen-lysine,2-oxoglutarate 5-dioxygenase 1: PLOD1 (125624384); procollagen-lysine,2-oxoglutarate 5-dioxygenase 2: PLOD2 (125642592); lysyl hydroxylase/galactosyltransferase/glucosyltransferase: PLOD3 (125628614).
Procollagen 5-hydroxy-L-lysine <=> 5-(D-Galactosyloxy)-L-lysine-procollagen. UDP-alpha-D-galactose + Procollagen 5-hydroxy-L-lysine <=> UDP + 5-(D-Galactosyloxy)-L-lysine-procollagen (R03380, EC 2.4.1.50). Catalysed by collagen beta-1,O-galactosyltransferase: COLGALT1 (125627683), COLGALT2 (125641687); lysyl hydroxylase/galactosyltransferase/glucosyltransferase: PLOD3.
L-Hydroxylysine <=> 5-Phosphooxy-L-lysine. GTP + L-Hydroxylysine <=> GDP + 5-Phosphooxy-L-lysine (R03378, EC 2.7.1.81). Catalysed by hydroxylysine kinase: HYKK (125644052).
5-Phosphooxy-L-lysine <=> L-2-Aminoadipate 6-semialdehyde. 5-Phosphooxy-L-lysine + H2O <=> L-2-Aminoadipate 6-semialdehyde + Ammonia + Orthophosphate (R10270, EC 4.2.3.134). Catalysed by 5-phosphonooxy-L-lysine phospho-lyase: PHYKPL (125640785).
1-(1-Alkenyl)-sn-glycero-3-phosphoethanolamine <=> sn-Glycero-3-phosphoethanolamine. 1-(1-Alkenyl)-sn-glycero-3-phosphoethanolamine + H2O <=> Aldehyde + sn-Glycero-3-phosphoethanolamine (R03415, EC 3.3.2.2). Catalysed by alkenylglycerophosphocholine hydrolase: TMEM86B (125627907), TMEM86A (125639212).
N6,N6,N6-Trimethyl-L-lysine <=> (3S)-3-Hydroxy-N6,N6,N6-trimethyl-L-lysine. N6,N6,N6-Trimethyl-L-lysine + 2-Oxoglutarate + Oxygen <=> (3S)-3-Hydroxy-N6,N6,N6-trimethyl-L-lysine + Succinate + CO2 (R03451, EC 1.14.11.8). Catalysed by trimethyllysine dioxygenase: TMLHE (125642236).
1D-myo-Inositol 3,4,5,6-tetrakisphosphate <=> 1D-myo-Inositol 1,3,4,5,6-pentakisphosphate. ATP + 1D-myo-Inositol 3,4,5,6-tetrakisphosphate <=> ADP + 1D-myo-Inositol 1,3,4,5,6-pentakisphosphate (R03479, EC 2.7.1.134). Catalysed by inositol-1,3,4-trisphosphate 5/6-kinase / inositol-tetrakisphosphate 1-kinase: 125628202, ITPK1.
Phylloquinone <=> Vitamin K1 epoxide. Phylloquinone + Oxidized dithiothreitol + H2O <=> Vitamin K1 epoxide + Dithiothreitol (R03511, EC 1.17.4.4). Catalysed by vitamin-K-epoxide reductase (warfarin-sensitive): VKORC1L1 (125623802), VKORC1 (125638107).
Vitamin K1 epoxide <=> Phylloquinol. Gla protein + Vitamin K1 epoxide + H2O <=> Gla protein precursor + Phylloquinol + CO2 + Oxygen (R05144, EC 4.1.1.90). Catalysed by vitamin K-dependent gamma-carboxylase: GGCX (125626506).
2-Hydroxyglutarate <=> 2-Oxoglutarate. 2-Hydroxyglutarate + FAD <=> 2-Oxoglutarate + FADH2 (R03534, EC 1.1.99.2). Catalysed by 2-hydroxyglutarate dehydrogenase: L2HGDH (125637665).
Carbamate <=> Carbamoyl phosphate. ATP + Carbamate <=> ADP + Carbamoyl phosphate (R01395, EC 6.3.5.5). Catalysed by carbamoyl-phosphate synthase / aspartate carbamoyltransferase / dihydroorotase: CAD.
L-Selenocysteine <=> L-Alanine + Hydrogen selenide. L-Selenocysteine + Reduced acceptor <=> Hydrogen selenide + L-Alanine + Acceptor (R03599, EC 4.4.1.16). Catalysed by selenocysteine lyase: SCLY (125642206).
Hydrogen selenide <=> Selenophosphoric acid. ATP + Hydrogen selenide + H2O <=> AMP + Selenophosphoric acid + Orthophosphate (R03595, EC 2.7.9.3). Catalysed by selenide, water dikinase: 125628489, SEPHS1 (125630508).
Selenophosphoric acid <=> L-Selenocysteinyl-tRNA(Sec). O-Phosphoseryl-tRNA(Sec) + Selenophosphoric acid + H2O <=> L-Selenocysteinyl-tRNA(Sec) + 2 Orthophosphate (R08224, EC 2.9.1.2). Catalysed by O-phospho-L-seryl-tRNASec:L-selenocysteinyl-tRNA synthase: SEPSECS (125636105).
Linoleate <=> Phosphatidylcholine. Phosphatidylcholine + H2O <=> 1-Acyl-sn-glycero-3-phosphocholine + Linoleate (R07064, EC 3.1.1.4). Catalysed by secretory phospholipase A2: PLA2G1B, PLA2G3, PROCA1, PLA2G2F, 125624433, 125624434, 125632182, PLA2G12A, 125638161, PLA2G12B, PLA2G10; phospholipase B1, membrane-associated: PLB1; cytosolic phospholipase A2: 125622500, 125622603, 125629477, 125638443, 125638717, 125638718, PLA2G4B, PLA2G4F, 125638794, 125638809, 125639120, PLA2G4A; calcium-independent phospholipase A2: PLA2G6; HRAS-like suppressor 3: 125624748, 125639768, 125639769, 125639830, 125640043.
Glutaminyl-tRNA <=> L-Glutamine. ATP + L-Glutamine + tRNA(Gln) <=> AMP + Diphosphate + Glutaminyl-tRNA (R03652, EC 6.1.1.18). Catalysed by glutaminyl-tRNA synthetase: QARS1 (125639962).
L-Dopachrome <=> 5,6-Dihydroxyindole-2-carboxylate (R03673, EC 5.3.3.12). Catalysed by dopachrome tautomerase: DCT (125621681).
5,6-Dihydroxyindole-2-carboxylate <=> 5,6-Indolequinone-2-carboxylic acid. 2 5,6-Dihydroxyindole-2-carboxylate + Oxygen <=> 2 5,6-Indolequinone-2-carboxylic acid + 2 H2O (R08965, EC 1.14.18.-). Catalysed by tyrosinase-related protein 1: TYRP1 (125636622).
5,6-Dihydroxyindole <=> Indole-5,6-quinone. 2 5,6-Dihydroxyindole + Oxygen <=> 2 Indole-5,6-quinone + 2 H2O (R04884, EC 1.14.18.1). Catalysed by tyrosinase: TYR.
2-Dehydro-3-deoxy-L-fuconate <=> L-Fuconate. L-Fuconate <=> 2-Dehydro-3-deoxy-L-fuconate + H2O (R03688, EC 4.2.1.68). Catalysed by L-fuconate dehydratase: ENOSF1 (125632354).
Aminoacetone <=> Methylglyoxal. Aminoacetone + H2O + Oxygen <=> Methylglyoxal + Ammonia + Hydrogen peroxide (R02529, EC 1.4.3.21, 1.4.3.4). Catalysed by monoamine oxidase: MAOA, 125642900; primary-amine oxidase: AOC3.
Linoleoyl-CoA <=> gamma-Linolenoyl-CoA. Linoleoyl-CoA + 2 Ferrocytochrome b5 + Oxygen + 2 H+ <=> gamma-Linolenoyl-CoA + 2 Ferricytochrome b5 + 2 H2O (R03814, EC 1.14.19.3). Catalysed by acyl-CoA 6-desaturase (Delta-6 desaturase): 125639128.
Phylloquinone <=> Phylloquinol. Phylloquinone + NADH + H+ <=> Phylloquinol + NAD+ (R03816, EC 1.6.5.2). Catalysed by NAD(P)H dehydrogenase (quinone): NQO1.
Tryparedoxin <=> Tryparedoxin disulfide. 2'-Deoxyribonucleoside diphosphate + Tryparedoxin disulfide + H2O <=> Ribonucleoside diphosphate + Tryparedoxin (R08363, EC 1.17.4.1). Catalysed by ribonucleoside-diphosphate reductase subunit M1: RRM1; ribonucleoside-diphosphate reductase subunit M2: RRM2B, RRM2.
Protein lysine <=> Protein N6-methyl-L-lysine. Protein lysine + S-Adenosyl-L-methionine <=> Protein N6-methyl-L-lysine + S-Adenosyl-L-homocysteine (R03875, EC 2.1.1.354, 2.1.1.355, 2.1.1.356, 2.1.1.357, 2.1.1.359, 2.1.1.360, 2.1.1.361, 2.1.1.367, 2.1.1.370, 2.1.1.371, 2.1.1.60). Catalysed by [histone H3]-lysine9 N-methyltransferase (ecotropic virus integration site 1 protein): MECOM (125642792); [histone H3]-lysine4 N-trimethyltransferase ASH1L: ASH1L (125626207); [histone H3]-lysine4 N-trimethyltransferase MLL1: KMT2A (125625353); [histone H3]-lysine4 N-trimethyltransferase MLL2: KMT2D (125627479); [histone H3]-lysine4 N-trimethyltransferase MLL3: KMT2C (125631222); [histone H3]-lysine4 N-trimethyltransferase MLL5: KMT2E (125630438); [histone H3]-lysine9 N-trimethyltransferase SUV39H: SUV39H1 (125628293), SUV39H2 (125630502); [histone H3]-lysine9 N-trimethyltransferase EHMT: EHMT2 (125621301), EHMT1 (125623355); [histone H3]-lysine4 N-trimethyltransferase SETD1: SETD1B (125623122), SETD1A (125639094); [histone H3]-lysine36 N-trimethyltransferase: SETD2 (125631124); [histone H3]-lysine36 N-dimethyltransferase NSD2: NSD2 (125636244); [histone H3]-lysine4 N-dimethyltransferase / [histone H3]-lysine27 N-dimethyltransferase: NSD3 (125626483); [histone H3]-lysine4/36 N-trimethyltransferase SMYD: SMYD2 (125633626), SMYD3 (125634869), SMYD1 (125636289); [histone H3]-lysine79 N-trimethyltransferase: DOT1L (125627140); [histone H4]-lysine20 N-methyltransferase SETD8: KMT5A (125623204); [histone H3]-lysine9 N-trimethyltransferase PRDM2: PRDM2 (125624227); [histone H3]-lysine36 N-dimethyltransferase SETMAR: 125640575; [histone H3]-lysine4 N-trimethyltransferase MLL4: KMT2B (125625630); [histone H3]-lysine36 N-dimethyltransferase NSD1: NSD1 (125641255); [histone H3]-lysine27 N-trimethyltransferase EZH1: EZH1 (125626681); [histone H3]-lysine9 N-trimethyltransferase SETDB2: SETDB2 (125637425); calmodulin-lysine N-methyltransferase: CAMKMT (125633558); [histone H4]-lysine20 N-methyltransferase PRDM6: PRDM6 (125636408); [histone H3]-lysine4 N-trimethyltransferase PRDM7/9: 125626067; [histone H3]-lysine9 N-methyltransferase: PRDM16 (125624306).
Protein N6-methyl-L-lysine <=> Protein N6,N6-dimethyl-L-lysine. S-Adenosyl-L-methionine + Protein N6-methyl-L-lysine <=> S-Adenosyl-L-homocysteine + Protein N6,N6-dimethyl-L-lysine (R04866, EC 2.1.1.354, 2.1.1.355, 2.1.1.356, 2.1.1.357, 2.1.1.359, 2.1.1.360, 2.1.1.362, 2.1.1.370, 2.1.1.371, 2.1.1.60). Catalysed by [histone H3]-lysine4 N-trimethyltransferase ASH1L: ASH1L; [histone H3]-lysine4 N-trimethyltransferase MLL1: KMT2A; [histone H3]-lysine4 N-trimethyltransferase MLL2: KMT2D; [histone H3]-lysine4 N-trimethyltransferase MLL3: KMT2C; [histone H3]-lysine4 N-trimethyltransferase MLL5: KMT2E; [histone H3]-lysine9 N-trimethyltransferase SUV39H: SUV39H1, SUV39H2; [histone H3]-lysine9 N-trimethyltransferase EHMT: EHMT2, EHMT1; [histone H3]-lysine4 N-trimethyltransferase SETD1: SETD1B, SETD1A; [histone H3]-lysine36 N-trimethyltransferase: SETD2; [histone H3]-lysine36 N-dimethyltransferase NSD2: NSD2; [histone H3]-lysine4 N-dimethyltransferase / [histone H3]-lysine27 N-dimethyltransferase: NSD3; [histone H3]-lysine4/36 N-trimethyltransferase SMYD: SMYD2, SMYD3, SMYD1; [histone H3]-lysine79 N-trimethyltransferase: DOT1L; [histone H4]-N-methyl-L-lysine20 N-methyltransferase: KMT5C (125627871), KMT5B (125637692); [histone H3]-lysine9 N-trimethyltransferase PRDM2: PRDM2; [histone H3]-lysine36 N-dimethyltransferase SETMAR: 125640575; [histone H3]-lysine4 N-trimethyltransferase MLL4: KMT2B; [histone H3]-lysine36 N-dimethyltransferase NSD1: NSD1; [histone H3]-lysine27 N-trimethyltransferase EZH1: EZH1; [histone H3]-lysine9 N-trimethyltransferase SETDB2: SETDB2; calmodulin-lysine N-methyltransferase: CAMKMT; [histone H3]-lysine4 N-trimethyltransferase PRDM7/9: 125626067.
Protein N6,N6-dimethyl-L-lysine <=> Protein N6,N6,N6-trimethyl-L-lysine. S-Adenosyl-L-methionine + Protein N6,N6-dimethyl-L-lysine <=> S-Adenosyl-L-homocysteine + Protein N6,N6,N6-trimethyl-L-lysine (R04867, EC 2.1.1.354, 2.1.1.355, 2.1.1.356, 2.1.1.359, 2.1.1.360, 2.1.1.366, 2.1.1.60). Catalysed by [histone H3]-lysine4 N-trimethyltransferase ASH1L: ASH1L; [histone H3]-lysine4 N-trimethyltransferase MLL1: KMT2A; [histone H3]-lysine4 N-trimethyltransferase MLL2: KMT2D; [histone H3]-lysine4 N-trimethyltransferase MLL3: KMT2C; [histone H3]-lysine4 N-trimethyltransferase MLL5: KMT2E; [histone H3]-lysine9 N-trimethyltransferase SUV39H: SUV39H1, SUV39H2; [histone H3]-lysine9 N-trimethyltransferase EHMT: EHMT2, EHMT1; [histone H3]-N6,N6-dimethyl-lysine9 N-methyltransferase: SETDB1 (125625560); [histone H3]-lysine4 N-trimethyltransferase SETD1: SETD1B, SETD1A; [histone H3]-lysine36 N-trimethyltransferase: SETD2; [histone H3]-lysine36 N-dimethyltransferase NSD2: NSD2; [histone H3]-lysine4 N-dimethyltransferase / [histone H3]-lysine27 N-dimethyltransferase: NSD3; [histone H3]-lysine4/36 N-trimethyltransferase SMYD: SMYD2, SMYD3, SMYD1; [histone H3]-lysine79 N-trimethyltransferase: DOT1L; [histone H3]-lysine9 N-trimethyltransferase PRDM2: PRDM2; [histone H3]-lysine4 N-trimethyltransferase MLL4: KMT2B; [histone H3]-lysine36 N-dimethyltransferase NSD1: NSD1; [histone H3]-lysine27 N-trimethyltransferase EZH1: EZH1; [histone H3]-lysine9 N-trimethyltransferase SETDB2: SETDB2; calmodulin-lysine N-methyltransferase: CAMKMT; [histone H3]-lysine4 N-trimethyltransferase PRDM7/9: 125626067.
Glutaminyl-tRNA <=> L-Glutamyl-tRNA(Gln). Glutaminyl-tRNA + L-Glutamate + Orthophosphate + ADP <=> L-Glutamyl-tRNA(Gln) + L-Glutamine + ATP + H2O (R03905, EC 6.3.5.7). Catalysed by aspartyl-tRNA(Asn)/glutamyl-tRNA(Gln) amidotransferase subunit A: QRSL1 (125634321); aspartyl-tRNA(Asn)/glutamyl-tRNA(Gln) amidotransferase subunit B: GATB (125635558); aspartyl-tRNA(Asn)/glutamyl-tRNA(Gln) amidotransferase subunit C: GATC (125623180).
Chondroitin <=> Dermatan (R04104, EC 5.1.3.19). Catalysed by chondroitin-glucuronate 5-epimerase: DSEL (125632271), DSE (125634252).
3-Hydroxyisovaleryl-CoA <=> 3-Methylcrotonyl-CoA. 3-Hydroxyisovaleryl-CoA <=> 3-Methylcrotonyl-CoA + H2O (R04137, EC 4.2.1.17). Catalysed by enoyl-CoA hydratase: ECHS1; enoyl-CoA hydratase / 3-hydroxyacyl-CoA dehydrogenase / 3,2-trans-enoyl-CoA isomerase: EHHADH; enoyl-CoA hydratase / long-chain 3-hydroxyacyl-CoA dehydrogenase: HADHA.
2-Acyl-1-alkyl-sn-glycero-3-phosphate <=> 1-Alkyl-2-acylglycerol. 2-Acyl-1-alkyl-sn-glycero-3-phosphate + H2O <=> 1-Alkyl-2-acylglycerol + Orthophosphate (R04162, EC 3.1.3.4). Catalysed by phospholipid phosphatase: PLPP2, 125627713, PLPP1, PLPP3.
Globoside <=> alpha-D-Galactosyl-(1->4)-beta-D-galactosyl-(1->4)-beta-D-glucosyl-(1<->1)-ceramide. alpha-D-Galactosyl-(1->4)-beta-D-galactosyl-(1->4)-beta-D-glucosyl-(1<->1)-ceramide + N-Acetyl-D-galactosamine <=> Globoside + H2O (R04184, EC 3.2.1.52). Catalysed by hexosaminidase: HEXB, HEXA.
alpha-D-Galactosyl-(1->4)-beta-D-galactosyl-(1->4)-beta-D-glucosyl-(1<->1)-ceramide <=> Lactosylceramide. alpha-D-Galactosyl-(1->4)-beta-D-galactosyl-(1->4)-beta-D-glucosyl-(1<->1)-ceramide + H2O <=> D-Galactose + Lactosylceramide (R03618, EC 3.2.1.22). Catalysed by alpha-galactosidase: GLA.
(2S,3S)-3-Hydroxy-2-methylbutanoyl-CoA <=> 2-Methylacetoacetyl-CoA. (2S,3S)-3-Hydroxy-2-methylbutanoyl-CoA + NAD+ <=> 2-Methylacetoacetyl-CoA + NADH + H+ (R04203, EC 1.1.1.178, 1.1.1.35). Catalysed by 3-hydroxyacyl-CoA dehydrogenase: HADH; enoyl-CoA hydratase / 3-hydroxyacyl-CoA dehydrogenase / 3,2-trans-enoyl-CoA isomerase: EHHADH; 3-hydroxyacyl-CoA dehydrogenase / 3-hydroxy-2-methylbutyryl-CoA dehydrogenase: HSD17B10 (125628021).
(2S,3S)-3-Hydroxy-2-methylbutanoyl-CoA <=> 2-Methylbut-2-enoyl-CoA. (2S,3S)-3-Hydroxy-2-methylbutanoyl-CoA <=> 2-Methylbut-2-enoyl-CoA + H2O (R04204, EC 4.2.1.17). Catalysed by enoyl-CoA hydratase: ECHS1; enoyl-CoA hydratase / 3-hydroxyacyl-CoA dehydrogenase / 3,2-trans-enoyl-CoA isomerase: EHHADH; enoyl-CoA hydratase / long-chain 3-hydroxyacyl-CoA dehydrogenase: HADHA.
2-Methylbut-2-enoyl-CoA <=> (S)-2-Methylbutanoyl-CoA. (S)-2-Methylbutanoyl-CoA + Acceptor <=> 2-Methylbut-2-enoyl-CoA + Reduced acceptor (R03172, EC 1.3.8.1, 1.3.8.5, 1.3.8.7). Catalysed by butyryl-CoA dehydrogenase: ACADS; acyl-CoA dehydrogenase: ACADM; short-chain 2-methylacyl-CoA dehydrogenase: ACADSB.
2-Aminoethylphosphonate <=> CMP-2-aminoethylphosphonate. CTP + 2-Aminoethylphosphonate <=> Diphosphate + CMP-2-aminoethylphosphonate (R04247, EC 2.7.7.14). Catalysed by ethanolamine-phosphate cytidylyltransferase: PCYT2.
CMP-2-aminoethylphosphonate <=> Diacylglyceryl-2-aminoethylphosphonate. CMP-2-aminoethylphosphonate + 1,2-Diacyl-sn-glycerol <=> CMP + Diacylglyceryl-2-aminoethylphosphonate (R04920, EC 2.7.8.1). Catalysed by ethanolaminephosphotransferase: SELENOI; choline/ethanolamine phosphotransferase: CEPT1.
trans-3-Hydroxy-L-proline <=> 1-Pyrroline-2-carboxylate. trans-3-Hydroxy-L-proline <=> 1-Pyrroline-2-carboxylate + H2O (R04374, EC 4.2.1.77). Catalysed by trans-L-3-hydroxyproline dehydratase: L3HYPDH (125637519).
1-(1-Alkenyl)-sn-glycero-3-phosphoethanolamine <=> O-1-Alk-1-enyl-2-acyl-sn-glycero-3-phosphoethanolamine. Acyl-CoA + 1-(1-Alkenyl)-sn-glycero-3-phosphoethanolamine <=> CoA + O-1-Alk-1-enyl-2-acyl-sn-glycero-3-phosphoethanolamine (R04413, EC 2.3.1.121). Catalysed by lysophospholipid acyltransferase: LPCAT4.
O-1-Alk-1-enyl-2-acyl-sn-glycero-3-phosphoethanolamine <=> 1-Alkyl-2-acylglycerophosphoethanolamine. 1-Alkyl-2-acylglycerophosphoethanolamine + 2 Ferrocytochrome b5 + Oxygen + 2 H+ <=> O-1-Alk-1-enyl-2-acyl-sn-glycero-3-phosphoethanolamine + 2 Ferricytochrome b5 + 2 H2O (R04571, EC 1.14.19.77). Catalysed by plasmanylethanolamine desaturase: 125620817, PEDS1 (125622117).
O-1-Alk-1-enyl-2-acyl-sn-glycero-3-phosphoethanolamine <=> 1-Alkenyl-2-acylglycerol. O-1-Alk-1-enyl-2-acyl-sn-glycero-3-phosphoethanolamine + CMP <=> 1-Alkenyl-2-acylglycerol + CDP-ethanolamine (R07384, EC 2.7.8.1). Catalysed by ethanolaminephosphotransferase: SELENOI; choline/ethanolamine phosphotransferase: CEPT1.
O-1-Alk-1-enyl-2-acyl-sn-glycero-3-phosphoethanolamine <=> 2-Acyl-1-(1-alkenyl)-sn-glycero-3-phosphate. O-1-Alk-1-enyl-2-acyl-sn-glycero-3-phosphoethanolamine + H2O <=> 2-Acyl-1-(1-alkenyl)-sn-glycero-3-phosphate + Ethanolamine (R07385, EC 3.1.4.4). Catalysed by phospholipase D1/2: PLD2, PLD1; phospholipase D3/4: PLD3, PLD4.
Phosphatidylinositol-3,4,5-trisphosphate <=> 1-Phosphatidyl-D-myo-inositol 4,5-bisphosphate. Phosphatidylinositol-3,4,5-trisphosphate + H2O <=> 1-Phosphatidyl-D-myo-inositol 4,5-bisphosphate + Orthophosphate (R04513, EC 3.1.3.67). Catalysed by phosphatidylinositol-3,4,5-trisphosphate 3-phosphatase and dual-specificity protein phosphatase PTEN: PTEN.
Phosphatidylinositol-3,4,5-trisphosphate <=> 1-Phosphatidyl-D-myo-inositol 4,5-bisphosphate. ATP + 1-Phosphatidyl-D-myo-inositol 4,5-bisphosphate <=> ADP + Phosphatidylinositol-3,4,5-trisphosphate (R04545, EC 2.7.1.153). Catalysed by phosphatidylinositol-4,5-bisphosphate 3-kinase catalytic subunit alpha/beta/delta: PIK3CD (125624203), 125628531, PIK3CA (125642142), PIK3CB (125642447); phosphatidylinositol-4,5-bisphosphate 3-kinase catalytic subunit gamma: PIK3CG (125630415).
D-Galactosyl-N-acetyl-D-galactosaminyl-(N-acetylneuraminyl)-D-galactosyl-D-glucosylceramide <=> N-Acetyl-D-galactosaminyl-(N-acetylneuraminyl)-D-galactosyl-D-glucosylceramide. D-Galactosyl-N-acetyl-D-galactosaminyl-(N-acetylneuraminyl)-D-galactosyl-D-glucosylceramide + H2O <=> N-Acetyl-D-galactosaminyl-(N-acetylneuraminyl)-D-galactosyl-D-glucosylceramide + D-Galactose (R04633, EC 3.2.1.23). Catalysed by beta-galactosidase: GLB1.
N-Acetyl-D-galactosaminyl-(N-acetylneuraminyl)-D-galactosyl-D-glucosylceramide <=> GM3. N-Acetyl-D-galactosaminyl-(N-acetylneuraminyl)-D-galactosyl-D-glucosylceramide + H2O <=> GM3 + N-Acetyl-D-galactosamine (R04586, EC 3.2.1.52). Catalysed by hexosaminidase: HEXB, HEXA.
GM3 <=> Lactosylceramide. Lactosylceramide + N-Acetylneuraminate <=> GM3 + H2O (R03491, EC 3.2.1.18). Catalysed by sialidase-1: NEU1; sialidase-2/3/4: NEU3, NEU2, NEU4.
17alpha,21-Dihydroxy-5beta-pregnane-3,11,20-trione <=> Cortisone. 17alpha,21-Dihydroxy-5beta-pregnane-3,11,20-trione + NADP+ <=> Cortisone + NADPH + H+ (R02893, EC 1.3.1.3). Catalysed by 3-oxo-5-beta-steroid 4-dehydrogenase: AKR1D1.
Dihydrocortisol <=> Cortisol. Dihydrocortisol + NADP+ <=> Cortisol + NADPH + H+ (R02841, EC 1.3.1.3). Catalysed by 3-oxo-5-beta-steroid 4-dehydrogenase: AKR1D1.
21-Deoxycortisol <=> 11beta-Hydroxyprogesterone. 21-Deoxycortisol + [Oxidized NADPH---hemoprotein reductase] + H2O <=> 11beta-Hydroxyprogesterone + [Reduced NADPH---hemoprotein reductase] + Oxygen (R04852, EC 1.14.14.19). Catalysed by steroid 17alpha-monooxygenase / 17alpha-hydroxyprogesterone deacetylase: CYP17A1.
5-Hydroxyindoleacetaldehyde <=> 5-Hydroxyindoleacetate. 5-Hydroxyindoleacetaldehyde + NAD+ + H2O <=> 5-Hydroxyindoleacetate + H+ + NADH (R04903, EC 1.2.1.3). Catalysed by aldehyde dehydrogenase (NAD+): ALDH2, ALDH16A1; aldehyde dehydrogenase family 9 member A1: ALDH9A1; aldehyde dehydrogenase family 7 member A1: ALDH7A1.
5-Hydroxyindoleacetaldehyde <=> 5-Hydroxyindoleacetate. 5-Hydroxyindoleacetaldehyde + Oxygen + H2O <=> 5-Hydroxyindoleacetate + Hydrogen peroxide (R04904, EC 1.2.3.1). Catalysed by aldehyde oxidase: 125644844, 125644845.
5-Hydroxykynurenamine <=> 4,6-Dihydroxyquinoline. 5-Hydroxykynurenamine + H2O + Oxygen <=> 4,6-Dihydroxyquinoline + Ammonia + Hydrogen peroxide + H2O (R04908, EC 1.4.3.4). Catalysed by monoamine oxidase: MAOA, 125642900.
5-Hydroxykynurenamine <=> 5-Hydroxykynurenine. 5-Hydroxykynurenamine + CO2 <=> 5-Hydroxykynurenine (R04909, EC 4.1.1.28). Catalysed by aromatic-L-amino-acid/L-tryptophan decarboxylase: DDC.
Se-Methyl-L-selenocysteine <=> Methaneselenol. Se-Methyl-L-selenocysteine + H2O <=> Pyruvate + Ammonia + Methaneselenol (R09366, EC 4.4.1.1, 4.4.1.13). Catalysed by kynurenine---oxoglutarate transaminase / cysteine-S-conjugate beta-lyase / glutamine---phenylpyruvate transaminase: KYAT1, KYAT3; cystathionine gamma-lyase: CTH.
L-Selenocystathionine <=> Selenohomocysteine. L-Selenocystathionine + H2O <=> Selenohomocysteine + Ammonia + Pyruvate (R04941, EC 4.4.1.13). Catalysed by kynurenine---oxoglutarate transaminase / cysteine-S-conjugate beta-lyase / glutamine---phenylpyruvate transaminase: KYAT1, KYAT3.
Selenohomocysteine <=> L-Selenomethionine. Selenohomocysteine + 5-Methyltetrahydropteroyltri-L-glutamate <=> L-Selenomethionine + Tetrahydropteroyltri-L-glutamate (R09365, EC 2.1.1.13). Catalysed by 5-methyltetrahydrofolate--homocysteine methyltransferase: MTR.
L-Selenomethionine <=> Methaneselenol. L-Selenomethionine + H2O <=> Methaneselenol + Ammonia + 2-Oxobutanoate (R04770, EC 4.4.1.1). Catalysed by cystathionine gamma-lyase: CTH.
L-Selenomethionine <=> Selenomethionyl-tRNA(Met). ATP + L-Selenomethionine + tRNA(Met) <=> AMP + Diphosphate + Selenomethionyl-tRNA(Met) (R04773, EC 6.1.1.10). Catalysed by methionyl-tRNA synthetase: MARS1 (125627742), MARS2 (125642227).
D-Urobilinogen <=> Bilirubin beta-diglucuronide. Bilirubin beta-diglucuronide + 2 H2O + 3 Reduced acceptor <=> D-Urobilinogen + 2 D-Glucuronate + 3 Acceptor (R04979, EC 3.2.1.31). Catalysed by beta-glucuronidase: GUSB.
GA1 <=> GA2. GA1 + H2O <=> GA2 + D-Galactose (R05112, EC 3.2.1.23). Catalysed by beta-galactosidase: GLB1.
GA2 <=> Lactosylceramide. GA2 + H2O <=> Lactosylceramide + N-Acetyl-D-galactosamine (R03492, EC 3.2.1.52). Catalysed by hexosaminidase: HEXB, HEXA.
trans-3-Chloroacrylic acid <=> trans-3-Chloroallyl aldehyde. trans-3-Chloroallyl aldehyde + H2O <=> trans-3-Chloroacrylic acid + 2 H+ (R05237, EC 1.2.1.3). Catalysed by aldehyde dehydrogenase (NAD+): ALDH2, ALDH16A1.
trans-3-Chloroallyl aldehyde <=> trans-3-Chloro-2-propene-1-ol. trans-3-Chloro-2-propene-1-ol + NAD+ <=> trans-3-Chloroallyl aldehyde + NADH + H+ (R05233, EC 1.1.1.1). Catalysed by S-(hydroxymethyl)glutathione dehydrogenase / alcohol dehydrogenase: 125635254.
cis-3-Chloroacrylic acid <=> cis-3-Chloroallyl aldehyde. cis-3-Chloroallyl aldehyde + H2O <=> cis-3-Chloroacrylic acid + 2 H+ (R05238, EC 1.2.1.3). Catalysed by aldehyde dehydrogenase (NAD+): ALDH2, ALDH16A1.
cis-3-Chloroallyl aldehyde <=> cis-3-Chloro-2-propene-1-ol. cis-3-Chloro-2-propene-1-ol + NAD+ <=> cis-3-Chloroallyl aldehyde + NADH + H+ (R05234, EC 1.1.1.1). Catalysed by S-(hydroxymethyl)glutathione dehydrogenase / alcohol dehydrogenase: 125635254.
Chloroacetic acid <=> Chloroacetaldehyde. Chloroacetaldehyde + NAD+ + H2O <=> Chloroacetic acid + NADH + H+ (R05286, EC 1.2.1.3). Catalysed by aldehyde dehydrogenase (NAD+): ALDH2, ALDH16A1.
cis-2-Chloro-4-carboxymethylenebut-2-en-1,4-olide <=> 2-Chloromaleylacetate. cis-2-Chloro-4-carboxymethylenebut-2-en-1,4-olide + H2O <=> 2-Chloromaleylacetate (R05511, EC 3.1.1.45). Catalysed by carboxymethylenebutenolidase: 125631999, 125632003.
Reduced riboflavin <=> Riboflavin. Reduced riboflavin + NADP+ <=> Riboflavin + NADPH + H+ (R05707, EC 1.5.1.30). Catalysed by biliverdin reductase / flavin reductase: BLVRB.
1-Phosphatidyl-1D-myo-inositol 3,5-bisphosphate <=> 1-Phosphatidyl-1D-myo-inositol 3-phosphate. ATP + 1-Phosphatidyl-1D-myo-inositol 3-phosphate <=> ADP + 1-Phosphatidyl-1D-myo-inositol 3,5-bisphosphate (R05802, EC 2.7.1.150). Catalysed by 1-phosphatidylinositol-3-phosphate 5-kinase: PIKFYVE (125644790).
Sialyl-Tn antigen <=> Tn antigen. CMP-N-acetylneuraminate + Tn antigen <=> CMP + Sialyl-Tn antigen (R05911, EC 2.4.3.3). Catalysed by alpha-N-acetylgalactosaminide alpha-2,6-sialyltransferase (sialyltransferase 7A): ST6GALNAC1.
GT1aalpha <=> GD1a. CMP-N-acetylneuraminate + GD1a <=> CMP + GT1aalpha (R05945). Catalysed by N-acetylgalactosaminide alpha-2,6-sialyltransferase (sialyltransferase 7F): ST6GALNAC6 (125623309).
GQ1balpha <=> GT1b. CMP-N-acetylneuraminate + GT1b <=> CMP + GQ1balpha (R05951). Catalysed by N-acetylgalactosaminide alpha-2,6-sialyltransferase (sialyltransferase 7F): ST6GALNAC6.
GD1a <=> GM1b. CMP-N-acetylneuraminate + GM1b <=> CMP + GD1a (R05959, EC 2.4.3.7). Catalysed by N-acetylgalactosaminide alpha-2,6-sialyltransferase (sialyltransferase 7C): ST6GALNAC3; N-acetylgalactosaminide alpha-2,6-sialyltransferase (sialyltransferase 7D): ST6GALNAC4; N-acetylgalactosaminide alpha-2,6-sialyltransferase (sialyltransferase 7E): ST6GALNAC5 (125641405); N-acetylgalactosaminide alpha-2,6-sialyltransferase (sialyltransferase 7F): ST6GALNAC6.
Forssman antigen <=> Globoside. UDP-N-acetyl-D-galactosamine + Globoside <=> UDP + Forssman antigen (R05965, EC 2.4.1.88). Catalysed by globoside alpha-N-acetylgalactosaminyltransferase: GBGT1.
Forssman antigen <=> Globoside. H2O + Forssman antigen <=> N-Acetyl-D-galactosamine + Globoside (R05966, EC 3.2.1.49). Catalysed by alpha-N-acetylgalactosaminidase: NAGA (125629944), 125644183.
Globo-H <=> Galactosylgloboside. GDP-L-fucose + Galactosylgloboside <=> GDP + Globo-H (R05968, EC 2.4.1.69). Catalysed by galactoside 2-L-fucosyltransferase 1/2: 125627898, 125627915, 125628449.
Sialyl-3-paragloboside <=> IV3NeuAc,III3Fuc-nLc4Cer. GDP-L-fucose + Sialyl-3-paragloboside <=> GDP + IV3NeuAc,III3Fuc-nLc4Cer (R06075, EC 2.4.1.65, 2.4.1.-). Catalysed by galactoside 3(4)-fucosyltransferase 3: 125627272; galactoside alpha-1,3-fucosyltransferase 4: FUT4; galactoside alpha-1,3-fucosyltransferase 7: FUT7 (125623318).
Fuc-Lc4Cer <=> Lc4Cer. GDP-L-fucose + Lc4Cer <=> GDP + Fuc-Lc4Cer (R06155, EC 2.4.1.65). Catalysed by galactoside 3(4)-fucosyltransferase 3: 125627272.
Type IA glycolipid <=> ALeb glycolipid. GDP-L-fucose + Type IA glycolipid <=> GDP + ALeb glycolipid (R06162, EC 2.4.1.65). Catalysed by galactoside 3(4)-fucosyltransferase 3: 125627272.
L-Allothreonine <=> Glycine. L-Allothreonine <=> Glycine + Acetaldehyde (R06171, EC 4.1.2.48). Catalysed by threonine aldolase: 125621261.
Gal-TypeIIA glycolipid <=> Type IIIH glycolipid. GDP-L-fucose + Gal-TypeIIA glycolipid <=> GDP + Type IIIH glycolipid (R06031, EC 2.4.1.69). Catalysed by galactoside 2-L-fucosyltransferase 1/2: 125627898, 125627915, 125628449.
20-HETE <=> Arachidonate. Arachidonate + [Reduced NADPH---hemoprotein reductase] + Oxygen <=> 20-HETE + [Oxidized NADPH---hemoprotein reductase] + H2O (R07041, EC 1.14.14.80). Catalysed by long-chain fatty acid omega-monooxygenase: CYP2U1 (125635589).
11H-14,15-EETA <=> 15(S)-HPETE. 15(S)-HPETE <=> 11H-14,15-EETA (R07043, EC 1.14.14.1). Catalysed by cytochrome P450 family 2 subfamily C: 125621101; cytochrome P450 family 2 subfamily J: 125640754, 125640755.

Name of this pathway: Metabolic pathways - Caretta caretta (Loggerhead turtle)
KEGG pathway ccay01100
